A KEGG organism pathway
Organism: Marinobacter flavimaris (Prokaryotes > Bacteria > other Gammaproteobacteria > Marinobacter)
Derived from the reference map by orthology, which does not show that the pathway is active here.
Only part of this genome's gene assignments is listed here. (part 1 of 2)

Reaction sequence 1
1) Pyruvate <=> (S)-2-Acetolactate. (S)-2-Acetolactate + CO2 <=> 2 Pyruvate (R00226, EC 2.2.1.6). Catalysed by acetolactate synthase I/II/III large subunit: ACGK9W_02065, ilvG (ACGK9W_02320); acetolactate synthase I/III small subunit: ilvN (ACGK9W_21320); acetolactate synthase II small subunit: ACGK9W_02315.
2) (S)-2-Acetolactate <=> 3-Hydroxy-3-methyl-2-oxobutanoic acid (R05071, EC 1.1.1.86). Catalysed by ketol-acid reductoisomerase: ilvC (ACGK9W_21325).
3) 3-Hydroxy-3-methyl-2-oxobutanoic acid <=> (R)-2,3-Dihydroxy-3-methylbutanoate. (R)-2,3-Dihydroxy-3-methylbutanoate + NADP+ <=> 3-Hydroxy-3-methyl-2-oxobutanoic acid + NADPH + H+ (R04440, EC 1.1.1.86). Catalysed by ketol-acid reductoisomerase: ilvC.
- Alternative to steps 2-3: (S)-2-Acetolactate => (R)-2,3-Dihydroxy-3-methylbutanoate. (R)-2,3-Dihydroxy-3-methylbutanoate + NADP+ <=> (S)-2-Acetolactate + NADPH + H+ (R04439, EC 1.1.1.86). Catalysed by ketol-acid reductoisomerase: ilvC.
4) (R)-2,3-Dihydroxy-3-methylbutanoate <=> 3-Methyl-2-oxobutanoic acid. (R)-2,3-Dihydroxy-3-methylbutanoate <=> 3-Methyl-2-oxobutanoic acid + H2O (R04441, EC 4.2.1.9). Catalysed by dihydroxy-acid dehydratase: ilvD (ACGK9W_00040), ilvD (ACGK9W_14885).
5) 3-Methyl-2-oxobutanoic acid <=> L-Valine. L-Valine + 2-Oxoglutarate <=> 3-Methyl-2-oxobutanoic acid + L-Glutamate (R01214, EC 2.6.1.42). Catalysed by branched-chain amino acid aminotransferase: ACGK9W_20860.
6) New starting compound: 2-Oxobutanoate <=> (S)-2-Aceto-2-hydroxybutanoate. Pyruvate + 2-Oxobutanoate <=> (S)-2-Aceto-2-hydroxybutanoate + CO2 (R08648, EC 2.2.1.6). Catalysed by acetolactate synthase I/II/III large subunit: ACGK9W_02065, ilvG; acetolactate synthase I/III small subunit: ilvN; acetolactate synthase II small subunit: ACGK9W_02315.
7) (S)-2-Aceto-2-hydroxybutanoate <=> (R)-3-Hydroxy-3-methyl-2-oxopentanoate (R05069, EC 1.1.1.86). Catalysed by ketol-acid reductoisomerase: ilvC.
8) (R)-3-Hydroxy-3-methyl-2-oxopentanoate <=> (R)-2,3-Dihydroxy-3-methylpentanoate. (R)-2,3-Dihydroxy-3-methylpentanoate + NADP+ <=> (R)-3-Hydroxy-3-methyl-2-oxopentanoate + NADPH + H+ (R05068, EC 1.1.1.86). Catalysed by ketol-acid reductoisomerase: ilvC.
9) (R)-2,3-Dihydroxy-3-methylpentanoate <=> (S)-3-Methyl-2-oxopentanoic acid. (R)-2,3-Dihydroxy-3-methylpentanoate <=> (S)-3-Methyl-2-oxopentanoic acid + H2O (R05070, EC 4.2.1.9). Catalysed by dihydroxy-acid dehydratase: ilvD.
10) (S)-3-Methyl-2-oxopentanoic acid <=> L-Isoleucine. L-Isoleucine + 2-Oxoglutarate <=> (S)-3-Methyl-2-oxopentanoic acid + L-Glutamate (R02199, EC 2.6.1.42). Catalysed by branched-chain amino acid aminotransferase: ACGK9W_20860.

Reaction sequence 2 (genes listed for only part of it)
1) L-Glutamate <=> L-Glutamyl-tRNA(Glu). tRNA(Glu) + L-Glutamate + ATP <=> L-Glutamyl-tRNA(Glu) + Diphosphate + AMP (R05578, EC 6.1.1.17). Catalysed by glutamyl-tRNA synthetase: gltX (ACGK9W_08790).
2) L-Glutamyl-tRNA(Glu) <=> (S)-4-Amino-5-oxopentanoate. L-Glutamyl-tRNA(Glu) + NADPH + H+ <=> (S)-4-Amino-5-oxopentanoate + tRNA(Glu) + NADP+ (R04109, EC 1.2.1.70). Catalysed by glutamyl-tRNA reductase: hemA (ACGK9W_00645).
3) (S)-4-Amino-5-oxopentanoate <=> 5-Aminolevulinate. 5-Aminolevulinate <=> (S)-4-Amino-5-oxopentanoate (R02272, EC 5.4.3.8). Catalysed by glutamate-1-semialdehyde 2,1-aminomutase: hemL (ACGK9W_20345).
4) 5-Aminolevulinate <=> Porphobilinogen. 2 5-Aminolevulinate <=> Porphobilinogen + 2 H2O (R00036, EC 4.2.1.24). Catalysed by porphobilinogen synthase: hemB (ACGK9W_14750).
5) Porphobilinogen <=> Hydroxymethylbilane. 4 Porphobilinogen + H2O <=> Hydroxymethylbilane + 4 Ammonia (R00084, EC 2.5.1.61). Catalysed by hydroxymethylbilane synthase: hemC (ACGK9W_19635).
6) Hydroxymethylbilane <=> Uroporphyrinogen III. Reaction R03165.
7) Uroporphyrinogen III <=> Coproporphyrinogen III. Uroporphyrinogen III <=> Coproporphyrinogen III + 4 CO2 (R03197, EC 4.1.1.37). Catalysed by uroporphyrinogen decarboxylase: hemE (ACGK9W_21095).
8) Coproporphyrinogen III <=> Protoporphyrinogen IX. Coproporphyrinogen III + Oxygen <=> Protoporphyrinogen IX + 2 CO2 + 2 H2O (R03220, EC 1.3.3.3). Catalysed by coproporphyrinogen III oxidase: hemF (ACGK9W_16920). Alternatively: Coproporphyrinogen III + 2 S-Adenosyl-L-methionine <=> Protoporphyrinogen IX + 2 CO2 + 2 L-Methionine + 2 5'-Deoxyadenosine (R06895, EC 1.3.98.3). Catalysed by oxygen-independent coproporphyrinogen III oxidase: hemN (ACGK9W_12910).
9) Protoporphyrinogen IX => Protoporphyrin. Protoporphyrinogen IX + 3 Acceptor <=> Protoporphyrin + 3 Reduced acceptor (R12605, EC 1.3.99.-). Catalysed by protoporphyrinogen IX oxidase: hemJ (ACGK9W_20360).
10) Protoporphyrin <=> Heme. Protoporphyrin + Fe2+ <=> Heme + 2 H+ (R00310, EC 4.98.1.1). Catalysed by protoporphyrin/coproporphyrin ferrochelatase: hemH (ACGK9W_06760).

Reaction sequence 3 (genes listed for only part of it)
1) 5-Phospho-alpha-D-ribose 1-diphosphate <=> 1-(5-Phospho-D-ribosyl)-ATP. 1-(5-Phospho-D-ribosyl)-ATP + Diphosphate <=> ATP + 5-Phospho-alpha-D-ribose 1-diphosphate (R01071, EC 2.4.2.17). Catalysed by ATP phosphoribosyltransferase: hisG (ACGK9W_10035).
2) 1-(5-Phospho-D-ribosyl)-ATP <=> Phosphoribosyl-AMP. Reaction R04035.
3) Phosphoribosyl-AMP <=> 5-(5-Phospho-D-ribosylaminoformimino)-1-(5-phosphoribosyl)-imidazole-4-carboxamide. Phosphoribosyl-AMP + H2O <=> 5-(5-Phospho-D-ribosylaminoformimino)-1-(5-phosphoribosyl)-imidazole-4-carboxamide (R04037, EC 3.5.4.19). Catalysed by phosphoribosyl-AMP cyclohydrolase: hisI (ACGK9W_14020).
4) 5-(5-Phospho-D-ribosylaminoformimino)-1-(5-phosphoribosyl)-imidazole-4-carboxamide <=> N-(5'-Phospho-D-1'-ribulosylformimino)-5-amino-1-(5''-phospho-D-ribosyl)-4-imidazolecarboxamide (R04640, EC 5.3.1.16). Catalysed by phosphoribosylformimino-5-aminoimidazole carboxamide ribotide isomerase: hisA (ACGK9W_13200).
5) N-(5'-Phospho-D-1'-ribulosylformimino)-5-amino-1-(5''-phospho-D-ribosyl)-4-imidazolecarboxamide <=> D-erythro-1-(Imidazol-4-yl)glycerol 3-phosphate. N-(5'-Phospho-D-1'-ribulosylformimino)-5-amino-1-(5''-phospho-D-ribosyl)-4-imidazolecarboxamide + L-Glutamine <=> D-erythro-1-(Imidazol-4-yl)glycerol 3-phosphate + 1-(5'-Phosphoribosyl)-5-amino-4-imidazolecarboxamide + L-Glutamate (R04558, EC 4.3.2.10). Catalysed by imidazole glycerol-phosphate synthase subunit HisF: hisF (ACGK9W_13195); imidazole glycerol-phosphate synthase subunit HisH: hisH (ACGK9W_13205).
6) D-erythro-1-(Imidazol-4-yl)glycerol 3-phosphate <=> 3-(Imidazol-4-yl)-2-oxopropyl phosphate. D-erythro-1-(Imidazol-4-yl)glycerol 3-phosphate <=> 3-(Imidazol-4-yl)-2-oxopropyl phosphate + H2O (R03457, EC 4.2.1.19). Catalysed by imidazoleglycerol-phosphate dehydratase: hisB (ACGK9W_13210).
7) 3-(Imidazol-4-yl)-2-oxopropyl phosphate <=> L-Histidinol phosphate. L-Histidinol phosphate + 2-Oxoglutarate <=> 3-(Imidazol-4-yl)-2-oxopropyl phosphate + L-Glutamate (R03243, EC 2.6.1.9). Catalysed by histidinol-phosphate aminotransferase: hisC (ACGK9W_04355), hisC (ACGK9W_10025).
8) L-Histidinol phosphate <=> L-Histidinol. Reaction R03013.
9) L-Histidinol <=> L-Histidinal. L-Histidinol + NAD+ <=> L-Histidinal + NADH + H+ (R03012, EC 1.1.1.23). Catalysed by histidinol dehydrogenase: hisD (ACGK9W_10030).
10) L-Histidinal <=> L-Histidine. L-Histidinal + H2O + NAD+ <=> L-Histidine + NADH + H+ (R01163, EC 1.1.1.23). Catalysed by histidinol dehydrogenase: hisD.

Reaction sequence 4 (genes listed for only part of it)
1) Chorismate <=> 4-Hydroxybenzoate. Reaction R01302.
2) 4-Hydroxybenzoate + all-trans-Polyprenyl diphosphate <=> 4-Hydroxy-3-polyprenylbenzoate. all-trans-Polyprenyl diphosphate + 4-Hydroxybenzoate <=> 4-Hydroxy-3-polyprenylbenzoate + Diphosphate (R05000, EC 2.5.1.39). Catalysed by 4-hydroxybenzoate polyprenyltransferase: ubiA (ACGK9W_14835).
3) 4-Hydroxy-3-polyprenylbenzoate <=> 2-Polyprenylphenol. 2-Polyprenylphenol + CO2 <=> 4-Hydroxy-3-polyprenylbenzoate (R04985, EC 4.1.1.98). Catalysed by 4-hydroxy-3-polyprenylbenzoate decarboxylase: ubiD (ACGK9W_19610).
4) 2-Polyprenylphenol <=> 2-Polyprenyl-6-hydroxyphenol. Reaction R08768.
5) 2-Polyprenyl-6-hydroxyphenol <=> 2-Polyprenyl-6-methoxyphenol. 2-Polyprenyl-6-hydroxyphenol + S-Adenosyl-L-methionine <=> 2-Polyprenyl-6-methoxyphenol + S-Adenosyl-L-homocysteine (R08769, EC 2.1.1.222). Catalysed by 2-polyprenyl-6-hydroxyphenyl methylase / 3-demethylubiquinone-9 3-methyltransferase: ubiG (ACGK9W_03530).
6) 2-Polyprenyl-6-methoxyphenol <=> 2-Methoxy-6-all-trans-polyprenyl-1,4-benzoquinol. 2-Polyprenyl-6-methoxyphenol + Oxygen <=> 2-Methoxy-6-all-trans-polyprenyl-1,4-benzoquinol + H2O (R12658, EC 1.14.13.-). Catalysed by 2-octaprenyl-6-methoxyphenol hydroxylase: ubiH (ACGK9W_14060).
7) 2-Methoxy-6-all-trans-polyprenyl-1,4-benzoquinol <=> 5-Methoxy-2-methyl-3-(all-trans-polyprenyl)benzene-1,4-diol. S-Adenosyl-L-methionine + 2-Methoxy-6-all-trans-polyprenyl-1,4-benzoquinol <=> S-Adenosyl-L-homocysteine + 5-Methoxy-2-methyl-3-(all-trans-polyprenyl)benzene-1,4-diol (R09737, EC 2.1.1.201). Catalysed by demethylmenaquinone methyltransferase / 2-methoxy-6-polyprenyl-1,4-benzoquinol methylase: ubiE (ACGK9W_14005).
8) 5-Methoxy-2-methyl-3-(all-trans-polyprenyl)benzene-1,4-diol <=> 3-Demethylubiquinol. Reaction R12067.
9) 3-Demethylubiquinol <=> Ubiquinol. S-Adenosyl-L-methionine + 3-Demethylubiquinol <=> S-Adenosyl-L-homocysteine + Ubiquinol (R12657, EC 2.1.1.64). Catalysed by 2-polyprenyl-6-hydroxyphenyl methylase / 3-demethylubiquinone-9 3-methyltransferase: ubiG.

Reaction sequence 5 (genes listed for only part of it)
1) Phosphoenolpyruvate + D-Erythrose 4-phosphate <=> 2-Dehydro-3-deoxy-D-arabino-heptonate 7-phosphate. Phosphoenolpyruvate + D-Erythrose 4-phosphate + H2O <=> 2-Dehydro-3-deoxy-D-arabino-heptonate 7-phosphate + Orthophosphate (R01826, EC 2.5.1.54). Catalysed by 3-deoxy-7-phosphoheptulonate synthase: ACGK9W_14335.
2) 2-Dehydro-3-deoxy-D-arabino-heptonate 7-phosphate <=> 3-Dehydroquinate. 2-Dehydro-3-deoxy-D-arabino-heptonate 7-phosphate <=> 3-Dehydroquinate + Orthophosphate (R03083, EC 4.2.3.4). Catalysed by 3-dehydroquinate synthase: aroB (ACGK9W_21075).
3) 3-Dehydroquinate <=> 3-Dehydroshikimate. 3-Dehydroquinate <=> 3-Dehydroshikimate + H2O (R03084, EC 4.2.1.10). Catalysed by 3-dehydroquinate dehydratase II: aroQ (ACGK9W_14155).
4) 3-Dehydroshikimate <=> Shikimate. Shikimate + NADP+ <=> 3-Dehydroshikimate + NADPH + H+ (R02413, EC 1.1.1.25). Catalysed by shikimate dehydrogenase: aroE (ACGK9W_16925).
5) Shikimate <=> Shikimate 3-phosphate. Reaction R02412.
6) Shikimate 3-phosphate <=> 5-O-(1-Carboxyvinyl)-3-phosphoshikimate. Reaction R03460.
7) 5-O-(1-Carboxyvinyl)-3-phosphoshikimate <=> Chorismate. 5-O-(1-Carboxyvinyl)-3-phosphoshikimate <=> Chorismate + Orthophosphate (R01714, EC 4.2.3.5). Catalysed by chorismate synthase: aroC (ACGK9W_07030).

Reaction sequence 6 (genes listed for only part of it)
1) Chorismate <=> Anthranilate. Chorismate + Ammonia <=> Anthranilate + Pyruvate + H2O (R00985, EC 4.1.3.27). Catalysed by anthranilate synthase component I: trpE (ACGK9W_14490). Alternatively: Chorismate + L-Glutamine <=> Anthranilate + Pyruvate + L-Glutamate (R00986, EC 4.1.3.27). Catalysed by anthranilate synthase component I: trpE.
2) Anthranilate <=> N-(5-Phospho-D-ribosyl)anthranilate. Reaction R01073.
3) N-(5-Phospho-D-ribosyl)anthranilate <=> 1-(2-Carboxyphenylamino)-1-deoxy-D-ribulose 5-phosphate. Reaction R03509.
4) 1-(2-Carboxyphenylamino)-1-deoxy-D-ribulose 5-phosphate <=> Indoleglycerol phosphate. 1-(2-Carboxyphenylamino)-1-deoxy-D-ribulose 5-phosphate <=> Indoleglycerol phosphate + CO2 + H2O (R03508, EC 4.1.1.48). Catalysed by indole-3-glycerol phosphate synthase: trpC (ACGK9W_14505).
5) Indoleglycerol phosphate <=> L-Tryptophan. L-Serine + Indoleglycerol phosphate <=> L-Tryptophan + D-Glyceraldehyde 3-phosphate + H2O (R02722, EC 4.2.1.20). Catalysed by tryptophan synthase alpha chain: trpA (ACGK9W_06975).

Reaction sequence 7
1) 3-Methyl-2-oxobutanoic acid + Acetyl-CoA <=> alpha-Isopropylmalate. alpha-Isopropylmalate + CoA <=> Acetyl-CoA + 3-Methyl-2-oxobutanoic acid + H2O (R01213, EC 2.3.3.13). Catalysed by 2-isopropylmalate synthase: leuA (ACGK9W_07840).
2) alpha-Isopropylmalate <=> (2R,3S)-3-Isopropylmalate. alpha-Isopropylmalate <=> 2-Isopropylmaleate + H2O (R03968, EC 4.2.1.33). Catalysed by 3-isopropylmalate/(R)-2-methylmalate dehydratase large subunit: leuC (ACGK9W_07015); 3-isopropylmalate/(R)-2-methylmalate dehydratase small subunit: leuD (ACGK9W_07010). Then: (2R,3S)-3-Isopropylmalate <=> 2-Isopropylmaleate + H2O (R04001, EC 4.2.1.33). Catalysed by 3-isopropylmalate/(R)-2-methylmalate dehydratase large subunit: leuC; 3-isopropylmalate/(R)-2-methylmalate dehydratase small subunit: leuD.
3) (2R,3S)-3-Isopropylmalate => 4-Methyl-2-oxopentanoate. (2R,3S)-3-Isopropylmalate + NAD+ <=> (2S)-2-Isopropyl-3-oxosuccinate + NADH + H+ (R04426, EC 1.1.1.85). Catalysed by 3-isopropylmalate dehydrogenase: leuB (ACGK9W_07005). Then: 4-Methyl-2-oxopentanoate + CO2 <=> (2S)-2-Isopropyl-3-oxosuccinate (R01652). Non-enzymatic.

Reaction sequence 8 (genes listed for only part of it)
1) D-Glyceraldehyde 3-phosphate + Pyruvate <=> 1-Deoxy-D-xylulose 5-phosphate. Pyruvate + D-Glyceraldehyde 3-phosphate <=> 1-Deoxy-D-xylulose 5-phosphate + CO2 (R05636, EC 2.2.1.7). Catalysed by 1-deoxy-D-xylulose-5-phosphate synthase: dxs (ACGK9W_21570).
2) 1-Deoxy-D-xylulose 5-phosphate <=> 2-C-Methyl-D-erythritol 4-phosphate. 2-C-Methyl-D-erythritol 4-phosphate + NADP+ <=> 1-Deoxy-D-xylulose 5-phosphate + NADPH + H+ (R05688, EC 1.1.1.267). Catalysed by 1-deoxy-D-xylulose-5-phosphate reductoisomerase: ispC (ACGK9W_02855).
3) 2-C-Methyl-D-erythritol 4-phosphate <=> 4-(Cytidine 5'-diphospho)-2-C-methyl-D-erythritol. 2-C-Methyl-D-erythritol 4-phosphate + CTP <=> 4-(Cytidine 5'-diphospho)-2-C-methyl-D-erythritol + Diphosphate (R05633, EC 2.7.7.60). Catalysed by 2-C-methyl-D-erythritol 4-phosphate cytidylyltransferase: ispD (ACGK9W_03795).
4) 4-(Cytidine 5'-diphospho)-2-C-methyl-D-erythritol <=> 2-Phospho-4-(cytidine 5'-diphospho)-2-C-methyl-D-erythritol. 4-(Cytidine 5'-diphospho)-2-C-methyl-D-erythritol + ATP <=> 2-Phospho-4-(cytidine 5'-diphospho)-2-C-methyl-D-erythritol + ADP (R05634, EC 2.7.1.148). Catalysed by 4-diphosphocytidyl-2-C-methyl-D-erythritol kinase: ispE (ACGK9W_00630).
5) 2-Phospho-4-(cytidine 5'-diphospho)-2-C-methyl-D-erythritol <=> 2-C-Methyl-D-erythritol 2,4-cyclodiphosphate. 2-Phospho-4-(cytidine 5'-diphospho)-2-C-methyl-D-erythritol <=> 2-C-Methyl-D-erythritol 2,4-cyclodiphosphate + CMP (R05637, EC 4.6.1.12). Catalysed by 2-C-methyl-D-erythritol 2,4-cyclodiphosphate synthase: ispF (ACGK9W_03800).
6) 2-C-Methyl-D-erythritol 2,4-cyclodiphosphate <=> 1-Hydroxy-2-methyl-2-butenyl 4-diphosphate. 2-C-Methyl-D-erythritol 2,4-cyclodiphosphate + 2 Reduced ferredoxin <=> 1-Hydroxy-2-methyl-2-butenyl 4-diphosphate + H2O + 2 Oxidized ferredoxin (R08689, EC 1.17.7.1). Catalysed by (E)-4-hydroxy-3-methylbut-2-enyl-diphosphate synthase: ispG (ACGK9W_05005). Alternatively: 1-Hydroxy-2-methyl-2-butenyl 4-diphosphate + H2O + Oxidized flavodoxin <=> 2-C-Methyl-D-erythritol 2,4-cyclodiphosphate + Reduced flavodoxin (R10859, EC 1.17.7.3). Catalysed by (E)-4-hydroxy-3-methylbut-2-enyl-diphosphate synthase: ispG.
7) 1-Hydroxy-2-methyl-2-butenyl 4-diphosphate <=> Isopentenyl diphosphate. 1-Hydroxy-2-methyl-2-butenyl 4-diphosphate + 2 Reduced ferredoxin + 2 H+ <=> Isopentenyl diphosphate + 2 Oxidized ferredoxin + H2O (R05884, EC 1.17.7.4). Catalysed by 4-hydroxy-3-methylbut-2-en-1-yl diphosphate reductase: ispH (ACGK9W_21230).
8) Isopentenyl diphosphate <=> Dimethylallyl diphosphate. Reaction R01123.

Reaction sequence 9 (genes listed for only part of it)
1) L-Aspartate <=> 4-Phospho-L-aspartate. Reaction R00480.
2) 4-Phospho-L-aspartate <=> L-Aspartate 4-semialdehyde. L-Aspartate 4-semialdehyde + Orthophosphate + NADP+ <=> 4-Phospho-L-aspartate + NADPH + H+ (R02291, EC 1.2.1.11). Catalysed by aspartate-semialdehyde dehydrogenase: asd (ACGK9W_07000).
3) L-Aspartate 4-semialdehyde <=> (2S,4S)-4-Hydroxy-2,3,4,5-tetrahydrodipicolinate. L-Aspartate 4-semialdehyde + Pyruvate <=> (2S,4S)-4-Hydroxy-2,3,4,5-tetrahydrodipicolinate + H2O (R10147, EC 4.3.3.7). Catalysed by 4-hydroxy-tetrahydrodipicolinate synthase: dapA (ACGK9W_07690).
4) (2S,4S)-4-Hydroxy-2,3,4,5-tetrahydrodipicolinate <=> 2,3,4,5-Tetrahydrodipicolinate. 2,3,4,5-Tetrahydrodipicolinate + NAD+ + H2O <=> (2S,4S)-4-Hydroxy-2,3,4,5-tetrahydrodipicolinate + NADH + H+ (R04198, EC 1.17.1.8). Catalysed by 4-hydroxy-tetrahydrodipicolinate reductase: dapB (ACGK9W_13555). Alternatively: 2,3,4,5-Tetrahydrodipicolinate + NADP+ + H2O <=> (2S,4S)-4-Hydroxy-2,3,4,5-tetrahydrodipicolinate + NADPH + H+ (R04199, EC 1.17.1.8). Catalysed by 4-hydroxy-tetrahydrodipicolinate reductase: dapB.
5) 2,3,4,5-Tetrahydrodipicolinate <=> LL-2,6-Diaminoheptanedioate. Reaction R07613.
6) LL-2,6-Diaminoheptanedioate <=> meso-2,6-Diaminoheptanedioate (R02735, EC 5.1.1.7). Catalysed by diaminopimelate epimerase: dapF (ACGK9W_19675).
7) meso-2,6-Diaminoheptanedioate <=> L-Lysine. meso-2,6-Diaminoheptanedioate <=> L-Lysine + CO2 (R00451, EC 4.1.1.20). Catalysed by diaminopimelate decarboxylase: lysA (ACGK9W_19670).

Reaction sequence 10 (genes listed for only part of it)
1) L-Aspartate <=> 4-Phospho-L-aspartate. Reaction R00480.
2) 4-Phospho-L-aspartate <=> L-Aspartate 4-semialdehyde. Reaction R02291 (asd), as in step 2 of reaction sequence 9.
3) L-Aspartate 4-semialdehyde <=> L-Homoserine. L-Homoserine + NAD+ <=> L-Aspartate 4-semialdehyde + NADH + H+ (R01773, EC 1.1.1.3). Catalysed by homoserine dehydrogenase: ACGK9W_01145. Alternatively: L-Homoserine + NADP+ <=> L-Aspartate 4-semialdehyde + NADPH + H+ (R01775, EC 1.1.1.3). Catalysed by homoserine dehydrogenase: ACGK9W_01145.
4) L-Homoserine <=> O-Phospho-L-homoserine. ATP + L-Homoserine <=> ADP + O-Phospho-L-homoserine (R01771, EC 2.7.1.39). Catalysed by phosphoserine / homoserine phosphotransferase: thrH (ACGK9W_07095).
5) O-Phospho-L-homoserine <=> L-Threonine. O-Phospho-L-homoserine + H2O <=> L-Threonine + Orthophosphate (R01466, EC 4.2.3.1). Catalysed by threonine synthase: thrC (ACGK9W_01150).

Reaction sequence 11 (genes listed for only part of it)
1) L-Valine <=> 3-Methyl-2-oxobutanoic acid. Reaction R01214 (ACGK9W_20860), as in step 5 of reaction sequence 1.
2) 3-Methyl-2-oxobutanoic acid <=> 2-Dehydropantoate. 5,10-Methylenetetrahydrofolate + 3-Methyl-2-oxobutanoic acid + H2O <=> Tetrahydrofolate + 2-Dehydropantoate (R01226, EC 2.1.2.11). Catalysed by 3-methyl-2-oxobutanoate hydroxymethyltransferase: panB (ACGK9W_20240).
3) 2-Dehydropantoate <=> (R)-Pantoate. Reaction R02472.
4) New starting compound: L-Aspartate <=> beta-Alanine. L-Aspartate <=> beta-Alanine + CO2 (R00489, EC 4.1.1.15). Catalysed by glutamate decarboxylase: panP (ACGK9W_14780).
5) (R)-Pantoate + beta-Alanine <=> Pantothenate. ATP + (R)-Pantoate + beta-Alanine <=> AMP + Diphosphate + Pantothenate (R02473, EC 6.3.2.1). Catalysed by pantoate--beta-alanine ligase: panC (ACGK9W_20235).

Reaction sequence 12 (genes listed for only part of it)
1) D-Glucose 1-phosphate <=> ADP-glucose. ATP + D-Glucose 1-phosphate <=> Diphosphate + ADP-glucose (R00948, EC 2.7.7.27). Catalysed by glucose-1-phosphate adenylyltransferase: glgC (ACGK9W_06415).
2) ADP-glucose <=> Amylose. ADP-glucose + Amylose <=> ADP + Amylose (R02421, EC 2.4.1.21). Catalysed by starch synthase: glgA (ACGK9W_06425).
3) Amylose <=> Starch (R02110, EC 2.4.1.18). Catalysed by 1,4-alpha-glucan branching enzyme: glgB (ACGK9W_06420).
4) Starch <=> Maltodextrin. Reaction R11261.
5) Maltodextrin <=> 1-alpha-D-[(1->4)-alpha-D-Glucosyl](n-1)-alpha-D-glucopyranoside. Reaction R01824.
6) 1-alpha-D-[(1->4)-alpha-D-Glucosyl](n-1)-alpha-D-glucopyranoside <=> alpha,alpha-Trehalose. Reaction R11256.

Further reactions
- Acetyl-CoA <=> Acetoacetyl-CoA. 2 Acetyl-CoA <=> CoA + Acetoacetyl-CoA (R00238, EC 2.3.1.9). Catalysed by acetyl-CoA C-acetyltransferase: ACGK9W_10005.
- Glycolate + Oxygen <=> Glyoxylate + Hydrogen peroxide (R00475, EC 1.1.3.15). Catalysed by glycolate dehydrogenase FAD-binding subunit: glcE (ACGK9W_13270); glycolate dehydrogenase iron-sulfur subunit: glcF (ACGK9W_13265).
- Glycine <=> L-Serine. 5,10-Methylenetetrahydrofolate + Glycine + H2O <=> Tetrahydrofolate + L-Serine (R00945, EC 2.1.2.1). Catalysed by glycine hydroxymethyltransferase: glyA (ACGK9W_21115).
- Glycine <=> Ammonia. Glycine + Tetrahydrofolate + NAD+ <=> 5,10-Methylenetetrahydrofolate + Ammonia + CO2 + NADH + H+ (R01221, EC 1.4.1.27). Catalysed by glycine cleavage system H protein: gcvH (ACGK9W_20975).
- GTP <=> 2,5-Diamino-6-(5-phospho-D-ribosylamino)pyrimidin-4(3H)-one. GTP + 4 H2O <=> Formate + 2,5-Diamino-6-(5-phospho-D-ribosylamino)pyrimidin-4(3H)-one + 2 Orthophosphate (R00425, EC 3.5.4.25). Catalysed by GTP cyclohydrolase II: ribA (ACGK9W_21565); 3,4-dihydroxy 2-butanone 4-phosphate synthase / GTP cyclohydrolase II: ribBA (ACGK9W_21130).
- D-Ribulose 5-phosphate <=> L-3,4-Dihydroxybutan-2-one 4-phosphate. D-Ribulose 5-phosphate <=> L-3,4-Dihydroxybutan-2-one 4-phosphate + Formate (R07281, EC 4.1.99.12). Catalysed by 3,4-dihydroxy 2-butanone 4-phosphate synthase / GTP cyclohydrolase II: ribBA.
- 5-Amino-6-(1-D-ribitylamino)uracil + L-3,4-Dihydroxybutan-2-one 4-phosphate <=> 6,7-Dimethyl-8-(D-ribityl)lumazine. 5-Amino-6-(1-D-ribitylamino)uracil + L-3,4-Dihydroxybutan-2-one 4-phosphate <=> 6,7-Dimethyl-8-(D-ribityl)lumazine + 2 H2O + Orthophosphate (R04457, EC 2.5.1.78). Catalysed by 6,7-dimethyl-8-ribityllumazine synthase: ribE (ACGK9W_21135).
- Demethylmenaquinol <=> Menaquinol. Demethylmenaquinol + S-Adenosyl-L-methionine <=> Menaquinol + S-Adenosyl-L-homocysteine (R09736, EC 2.1.1.163). Catalysed by demethylmenaquinone methyltransferase / 2-methoxy-6-polyprenyl-1,4-benzoquinol methylase: ubiE.
- Uroporphyrinogen III <=> Precorrin 2. 2 S-Adenosyl-L-methionine + Uroporphyrinogen III <=> 2 S-Adenosyl-L-homocysteine + Precorrin 2 (R03194, EC 2.1.1.107). Catalysed by uroporphyrin-III C-methyltransferase: cobA (ACGK9W_06920).
- Anthraniloyl-CoA <=> 2-Methylquinolin-4-ol. Anthraniloyl-CoA + 2 Malonyl-CoA <=> 2-Methylquinolin-4-ol + 3 CO2 + 3 CoA (R12049, EC 2.3.1.-). Catalysed by acyl carrier protein: acpP (ACGK9W_08655).
- Indoleglycerol phosphate <=> Indole. Indoleglycerol phosphate <=> Indole + D-Glyceraldehyde 3-phosphate (R02340, EC 4.2.1.20). Catalysed by tryptophan synthase alpha chain: trpA.
- L-Methionine <=> S-Adenosyl-L-methionine. Orthophosphate + Diphosphate + S-Adenosyl-L-methionine <=> ATP + L-Methionine + H2O (R00177, EC 2.5.1.6). Catalysed by S-adenosylmethionine synthetase: metK (ACGK9W_12590).
- Acetyl-CoA + Oxaloacetate <=> Citrate. Citrate + CoA <=> Acetyl-CoA + H2O + Oxaloacetate (R00351, EC 2.3.3.1, 2.3.3.5). Catalysed by citrate synthase: gltA (ACGK9W_05125); 2-methylcitrate synthase: prpC (ACGK9W_07555).
- Citrate <=> cis-Aconitate. Citrate <=> cis-Aconitate + H2O (R01325, EC 4.2.1.3). Catalysed by aconitate hydratase A / 2-methylisocitrate dehydratase: acnA (ACGK9W_15325).
- cis-Aconitate <=> Isocitrate. Isocitrate <=> cis-Aconitate + H2O (R01900, EC 4.2.1.3). Catalysed by aconitate hydratase A / 2-methylisocitrate dehydratase: acnA.
- L-Glutamine <=> Carbamoyl phosphate. 2 ATP + L-Glutamine + HCO3- + H2O <=> 2 ADP + Orthophosphate + L-Glutamate + Carbamoyl phosphate (R00575, EC 6.3.5.5). Catalysed by carbamoyl-phosphate synthase large subunit: carB (ACGK9W_13545); carbamoyl-phosphate synthase small subunit: carA (ACGK9W_13550).
- N-(L-Arginino)succinate <=> L-Arginine. N-(L-Arginino)succinate <=> Fumarate + L-Arginine (R01086, EC 4.3.2.1). Catalysed by argininosuccinate lyase: argH (ACGK9W_19650).
- Chorismate <=> Prephenate (R01715, EC 5.4.99.5). Catalysed by chorismate mutase / prephenate dehydratase: pheA (ACGK9W_04350).
- Prephenate <=> Phenylpyruvate. Prephenate <=> Phenylpyruvate + H2O + CO2 (R01373, EC 4.2.1.51). Catalysed by chorismate mutase / prephenate dehydratase: pheA.
- Phenylpyruvate <=> L-Phenylalanine. L-Phenylalanine + 2-Oxoglutarate <=> Phenylpyruvate + L-Glutamate (R00694, EC 2.6.1.1, 2.6.1.9). Catalysed by aspartate aminotransferase: ACGK9W_14405; histidinol-phosphate aminotransferase: hisC.
- L-Arogenate <=> L-Phenylalanine. L-Arogenate <=> L-Phenylalanine + H2O + CO2 (R00691, EC 4.2.1.51). Catalysed by chorismate mutase / prephenate dehydratase: pheA.
- O-Acetyl-L-serine + Hydrogen sulfide <=> L-Cysteine. O-Acetyl-L-serine + Hydrogen sulfide <=> L-Cysteine + Acetate (R00897, EC 2.5.1.47). Catalysed by cysteine synthase: cysK (ACGK9W_15420).
- L-Glutamate + L-Cysteine => gamma-L-Glutamyl-L-cysteine. ATP + L-Glutamate + L-Cysteine <=> ADP + Orthophosphate + gamma-L-Glutamyl-L-cysteine (R00894, EC 6.3.2.2). Catalysed by glutamate---cysteine ligase: gshA (ACGK9W_19530).
- trans,trans-Farnesyl diphosphate <=> di-trans,poly-cis-Undecaprenyl diphosphate. trans,trans-Farnesyl diphosphate + 8 Isopentenyl diphosphate <=> di-trans,poly-cis-Undecaprenyl diphosphate + 8 Diphosphate (R06447, EC 2.5.1.31). Catalysed by undecaprenyl diphosphate synthase: uppS (ACGK9W_02845).
- trans,trans-Farnesyl diphosphate <=> all-trans-Octaprenyl diphosphate. trans,trans-Farnesyl diphosphate + 5 Isopentenyl diphosphate <=> all-trans-Octaprenyl diphosphate + 5 Diphosphate (R09248, EC 2.5.1.90). Catalysed by octaprenyl-diphosphate synthase: ispB (ACGK9W_21175).
- Acyl-carrier protein + Malonyl-CoA <=> Malonyl-[acyl-carrier protein]. Malonyl-CoA + Acyl-carrier protein <=> CoA + Malonyl-[acyl-carrier protein] (R01626, EC 2.3.1.39). Catalysed by [acyl-carrier-protein] S-malonyltransferase: fabD (ACGK9W_08665).

Name of this pathway: Biosynthesis of secondary metabolites - Marinobacter flavimaris
KEGG pathway mfli01110
Class: Pathway map
